31971.0 (lanl/friendlyNets): Glycolysis / Gluconeogenesis
Organism: Amedibacillus dolichus
12 reactions and 13 genes.
The model file names no subsystems; reactions are grouped by the subsystem or pathway that their identifiers have in BiGG, VMH, KEGG or MetaCyc, so a group may be only a fragment of its pathway.

- Oxaloacetate + ATP => CO2 + Phosphoenolpyruvate + ADP in the cytosol. ATP:oxaloacetate carboxy-lyase (transphosphorylating;phosphoenolpyruvate-forming) (EC 4.1.1.49), encoded by WP_004799849.1.
- 2-Phospho-D-glycerate <=> H2O + Phosphoenolpyruvate in the cytosol. 2-phospho-D-glycerate hydro-lyase (phosphoenolpyruvate-forming) (EC 4.2.1.11), encoded by WP_118365380.1.
- H2O + Salicin-6P => beta-D-Glucose 6-phosphate + Saligenin in the cytosol. Salicin 6-phosphate glucohydrolase (EC 3.2.1.86), encoded by WP_259335240.1 or WP_118365249.1.
- Glyceraldehyde3-phosphate + NAD + Phosphate <=> 1,3-Bisphospho-D-glycerate + NADH + H+ in the cytosol. D-Glyceraldehyde-3-phosphate:NAD+ oxidoreductase(phosphorylating) (EC 1.2.1.12, 1.2.1.59), encoded by WP_118365374.1.
- ATP + 3-Phosphoglycerate <=> ADP + 1,3-Bisphospho-D-glycerate in the cytosol. ATP:3-phospho-D-glycerate 1-phosphotransferase (EC 2.7.2.3), encoded by WP_004800748.1.
- NAD + L-Lactate <=> NADH + Pyruvate + H+ in the cytosol. (S)-Lactate:NAD+ oxidoreductase (EC 1.1.1.27), encoded by WP_118365691.1 or WP_118365174.1.
- ATP + Pyruvate => ADP + Phosphoenolpyruvate + H+ in the cytosol. ATP:pyruvate 2-O-phosphotransferase (EC 2.7.1.40), encoded by WP_004797893.1.
- Glyceraldehyde3-phosphate <=> Glycerone-phosphate in the cytosol. D-glyceraldehyde-3-phosphate aldose-ketose-isomerase (EC 5.3.1.1), encoded by WP_022419994.1.
- H2O + Arbutin-6P => Quinol + beta-D-Glucose 6-phosphate in the cytosol. Arbutin 6-phosphate glucohydrolase (EC 3.2.1.86), encoded by WP_259335240.1 or WP_118365249.1.
- 2-Phospho-D-glycerate <=> 3-Phosphoglycerate in the cytosol. 2-Phospho-D-glycerate 2,3-phosphomutase (EC 5.4.2.1, 5.4.2.11, 5.4.2.12), encoded by WP_022420011.1.
- Ethanol + NAD <=> NADH + H+ + Acetaldehyde in the cytosol. Ethanol:NAD+ oxidoreductase (EC 1.1.1.1, 1.1.1.71), encoded by WP_118365648.1.
- H2O + NAD + Acetaldehyde => NADH + Acetate + 2 H+ in the cytosol. Acetaldehyde:NAD+ oxidoreductase (EC 1.2.1.3, 1.2.1.5), encoded by WP_118365408.1.

Genes: WP_004799849.1, WP_004797893.1, WP_259335240.1, WP_118365249.1, WP_118365374.1, WP_118365408.1, WP_118365691.1, WP_118365174.1, WP_022419994.1, WP_004800748.1, WP_022420011.1, WP_118365648.1, WP_118365380.1